GCF_002221705.2 (pascalaldo/bigg_models_data): Glutamate metabolism
Organism: an organism or community that the file does not name
6 reactions and 12 genes.
The model file names no subsystems; reactions are grouped by the subsystem or pathway that their identifiers have in BiGG, VMH, KEGG or MetaCyc, so a group may be only a fragment of its pathway.

1. UDP N acetylglucosamine diphosphorylase (UDPACGLP), EC 2.7.7.23
   N-Acetyl-D-glucosamine 1-phosphate + H+ + UTP ⇌ Diphosphate + UDP-N-acetyl-D-galactosamine  (cytosol)
   Genes: CLOINNGCF_002221705_15205
   MetaNetX MNXR105047

2. Glutamine synthetase (GLNS), EC 6.3.1.2
   ATP + L-Glutamate + Ammonium → ADP + L-Glutamine + H+ + Phosphate  (cytosol)
   Genes: CLOINNGCF_002221705_05000 or CLOINNGCF_002221705_05990
   Rhea 16169, 16170; KEGG R00253; MetaNetX MNXR100024

3. Glutaminase (GLUN), EC 1.4.1.13, 1.4.7.1, 3.5.1.2, 3.5.1.38, 4.3.3.6, 6.3.4.2, 6.3.5.2, 6.3.5.4, 6.3.5.5
   L-Glutamine + H2O → L-Glutamate + Ammonium  (cytosol)
   Genes: CLOINNGCF_002221705_02755 or CLOINNGCF_002221705_05195
   Rhea 15889, 15890; KEGG R00256; MetaNetX MNXR100030

4. Glutamate dehydrogenase (NADP) (GLUDy), EC 1.4.1.13, 1.4.1.3, 1.4.1.4
   L-Glutamate + H2O + NADP+ ⇌ 2-Oxoglutarate + H+ + NADPH + Ammonium  (cytosol)
   Genes: CLOINNGCF_002221705_05970 or CLOINNGCF_002221705_07655
   Rhea 11612, 11613; KEGG R00248; MetaNetX MNXR100086

5. Glutamate synthase  NADH2 (GLUSx), EC 1.4.1.14
   2-Oxoglutarate + L-Glutamine + H+ + NADH → 2 L-Glutamate + NAD+  (cytosol)
   Genes: CLOINNGCF_002221705_05195 or (CLOINNGCF_002221705_05790 and CLOINNGCF_002221705_05975 and CLOINNGCF_002221705_05980 and CLOINNGCF_002221705_05985)
   Rhea 13753, 13754; KEGG R00093; MetaNetX MNXR100289

6. Glutamate synthase (NADPH) (GLUSy), EC 1.4.1.13
   2-Oxoglutarate + L-Glutamine + H+ + NADPH → 2 L-Glutamate + NADP+  (cytosol)
   Genes: CLOINNGCF_002221705_05195 or CLOINNGCF_002221705_05980 or (CLOINNGCF_002221705_05980 and CLOINNGCF_002221705_19100)
   Rhea 15501, 15502; KEGG R00114; MetaNetX MNXR100291